Vitamin A metabolism in Bacillus cereus MSX A12
Subsystem of AGORA2 Bacillus cereus MSX A12, a genome-scale metabolic model of Bacillus cereus MSX A12, version 2.01. It holds 4 reactions and 12 genes.

1. Retinol Dehydrogenase (All-Trans), EC 1.1.1.1, 1.1.1.105
   NAD+ + All-trans-Retinol <-> H+ + NADH + All-trans-Retinal  (cytosol)
   Genes: II7_RS10175 or WP_000644320.1 or II7_RS06060 or WP_001158497.1 or II7_RS08560 or WP_000546064.1 or II7_RS19385 or WP_000645253.1 or WP_000437340.1

2. Retinol Isomerase (11-Cis), EC 5.2.1.7
   All-trans-Retinol <-> 11-cis-retinol  (cytosol)
   Genes: WP_001231037.1

3. Long-Chain-Alcohol O-Fatty-Acyltransferase, EC 2.3.1.75, 2.3.1.76, 2.3.1.135
   Palmitoyl-CoA (n-C16:0CoA) + 11-cis-retinol <-> 11-Cis-Retinyl-Palmitate + CoA  (cytosol)
   Genes: WP_000067214.1 or II7_RS22825

4. Acyl-CoA:retinol O-acyltransferase
   Acyl coenzyme A + All-trans-Retinol <-> Retinyl Ester + CoA + H+  (cytosol)
   Genes: WP_000067214.1 or II7_RS22825